One subsystem of L_acidophilus_La_14 (BioSystemsUM/lab_models), a genome-scale metabolic model of an organism or community that the file does not name: 33 reactions and 31 genes.
The model file names no subsystems; reactions are grouped by the subsystem or pathway that their identifiers have in BiGG, VMH, KEGG or MetaCyc, so a group may be only a fragment of its pathway.

1. Cob(I)alamin adenosyltransferase, EC 2.5.1.17
   ATP + Cob(I)alamin + H+ -> Adenosylcobalamin + Inorganic triphosphate  (cytoplasm)
   Genes: LA14_0037

2. Pyrimidine phosphatase, EC 3.1.3.-, 3.1.3.104
   5-Amino-6-(5-phosphoribitylamino)uracil + H2O -> 4-(1-D-Ribitylamino)-5-aminouracil + Phosphate  (cytoplasm)
   Genes: LA14_0624 or LA14_1359 or LA14_0256

3. Pantothenate kinase, EC 2.7.1.33
   ATP + (R)-Pantothenate -> D-4-Phosphopantothenate + ADP + H+  (cytoplasm)
   Genes: LA14_1670

4. Phosphopantothenate-cysteine ligase, EC 6.3.2.5
   D-4-Phosphopantothenate + CTP + L-Cysteine -> N-((R)-4-Phosphopantothenoyl)-L-cysteine + CMP + H+ + Diphosphate  (cytoplasm)
   Genes: LA14_0956

5. Phosphopantothenoylcysteine decarboxylase, EC 4.1.1.36
   N-((R)-4-Phosphopantothenoyl)-L-cysteine + H+ -> CO2 + Pantetheine 4-phosphate  (cytoplasm)
   Genes: LA14_0956

6. Panthetheine phosphate adenylyltransferase, EC 2.7.7.3
   ATP + H+ + Pantetheine 4-phosphate <-> Dephospho-CoA + Diphosphate  (cytoplasm)
   Genes: LA14_0860

7. Dephospho-CoA kinase, EC 2.7.1.24
   ATP + Dephospho-CoA -> ADP + CoA + H+  (cytoplasm)
   Genes: LA14_1540

8. Triphosphoribosyl-dephospho-CoA synthase, EC 2.4.2.52
   ATP + Dephospho-CoA <-> 2-(5-triphosphoribosyl)-3-dephospho-CoA + Adenine  (cytoplasm)
   Genes: LA14_1244

9. Dimethylallyltranstransferase, EC 2.5.1.1
   Dimethylallyl diphosphate + Isopentenyl diphosphate -> Geranyl diphosphate + Diphosphate  (cytoplasm)
   Genes: LA14_1328

10. Undecaprenyl diphosphate synthase, EC 2.5.1, 2.5.1.31, 2.5.1.
   Farnesyl diphosphate + 8 Isopentenyl diphosphate -> 8 Diphosphate + Undecaprenyl diphosphate  (cytoplasm)
   Genes: LA14_1269

11. Dihydrofolate synthase, EC 6.3.2.12, 6.3.2.17
   ATP + Dihydropteroate + L-Glutamate -> ADP + 7,8-Dihydrofolate + H+ + Phosphate  (cytoplasm)
   Genes: LA14_0819 or LA14_0819

12. Dihydrofolate reductase, EC 1.5.1.3
   7,8-Dihydrofolate + H+ + NADPH -> NADP+ + 5,6,7,8-Tetrahydrofolate  (cytoplasm)
   Genes: LA14_0923

13. Pyridoxine kinase, EC 2.7.1.35
   ATP + Pyridoxine -> ADP + H+ + Pyridoxine 5-phosphate  (cytoplasm)
   Genes: LA14_1022

14. Pyridoxine 5'-phosphate oxidase, EC 1.4.3.5
   O2 + Pyridoxine 5-phosphate -> Hydrogen peroxide + Pyridoxal 5-phosphate  (cytoplasm)
   Genes: LA14_1767

15. NAD nucleosidase, EC 3.2.2.5, 3.2.2.6, 3.5.1.-
   H2O + NAD+ -> ADPribose + H+ + Nicotinamide  (cytoplasm)
   Genes: LA14_1847

16. Nicotinamidase  reversible, EC 3.5.1.19
   H2O + Nicotinamide -> Ammonium + Nicotinate  (cytoplasm)
   Genes: LA14_1420

17. Nicotinic acid mononucleotide pyrophosphorylase, EC 6.3.4.21
   ATP + H2O + Nicotinate + 5-Phospho-alpha-D-ribose 1-diphosphate <-> ADP + Nicotinate D-ribonucleotide + Phosphate + Diphosphate  (cytoplasm)
   Genes: LA14_0547

18. Glutamyl tRNA synthetase, EC 6.1.1, 6.1.1.17, 6.1.1.24
   ATP + L-Glutamate + TRNA (Glu) -> AMP + L-Glutamyl-tRNA(Glu) + H+ + Diphosphate  (cytoplasm)
   Genes: LA14_0344

19. NAD synthase (nh3), EC 6.3.1.5, 6.3.5.1
   Ammonium + ATP + Deamino-NAD+ -> AMP + H+ + NAD+ + Diphosphate  (cytoplasm)
   Genes: LA14_0548

20. Pyridoxamine kinase, EC 2.7.1.35
   ATP + Pyridoxamine -> ADP + H+ + Pyridoxamine 5-phosphate  (cytoplasm)
   Genes: LA14_1022

21. Pyridoxamine 5'-phosphate oxidase, EC 1.4.3.5
   H2O + O2 + Pyridoxamine 5-phosphate -> Ammonium + Hydrogen peroxide + Pyridoxal 5-phosphate  (cytoplasm)
   Genes: LA14_1767

22. Riboflavin kinase, EC 2.7.1.26
   ATP + Riboflavin -> ADP + FMN + H+  (cytoplasm)
   Genes: LA14_1257

23. FMN adenylyltransferase, EC 2.7.7.2
   ATP + FMN + H+ -> FAD + Diphosphate  (cytoplasm)
   Genes: LA14_1257

24. FMN reductase, EC 1.5.1.-, 1.5.1.38, 1.5.1.39
   FMN + H+ + NADPH -> Reduced FMN + NADP+  (cytoplasm)
   Genes: LA14_0500

25. Nmn hydrolysis, EC 3.1.3.-, 3.1.3.5
   H2O + NMN -> Phosphate + N Ribosylnicotinamide  (cytoplasm)
   Genes: LA14_0970 or LA14_0108 or LA14_0157

26. NAD kinase, EC 2.7.1.23
   ATP + NAD+ -> ADP + H+ + NADP+  (cytoplasm)
   Genes: LA14_0677

27. Flavin reductase (NAD), EC 1.5.1.36, 1.5.1.41
   H+ + NADH + Riboflavin -> NAD+ + Reduced riboflavin  (cytoplasm)
   Genes: LA14_1824 or LA14_1825

28. 4-Hydroxy-L-threonine synthase, EC 4.2.3, 4.2.3.1
   H2O + O-Phospho-4-hydroxy-L-threonine -> 4-Hydroxy-L-threonine + Phosphate  (cytoplasm)
   Genes: LA14_1220

29. Hydroxymethylpyrimidine kinase (ATP), EC 2.7.1.49
   4-Amino-5-hydroxymethyl-2-methylpyrimidine + ATP -> 4-Amino-2-methyl-5-phosphomethylpyrimidine + ADP + H+  (cytoplasm)
   Genes: LA14_1871

30. Phosphomethylpyrimidine kinase, EC 2.7.4.7
   4-Amino-2-methyl-5-phosphomethylpyrimidine + ATP -> 2-Methyl-4-amino-5-hydroxymethylpyrimidine diphosphate + ADP  (cytoplasm)
   Genes: LA14_1871

31. Glutathione oxidoreductase, EC 1.8.1.7
   Oxidized glutathione + H+ + NADPH -> 2 Reduced glutathione + NADP+  (cytoplasm)
   Genes: LA14_1120

32. FAD reductase, EC 1.5.1.36, 1.5.1.37, 1.5.1.45
   FAD + H+ + NADH -> FADH2 + NAD+  (cytoplasm)
   Genes: LA14_1825 or LA14_1824

33. Pyridoxal kinase, EC 2.7.1.35
   ATP + Pyridoxal -> ADP + H+ + Pyridoxal 5-phosphate  (cytoplasm)
   Genes: LA14_1022

Subsystem: Cofactor and Prosthetic Group Biosynthesis